One subsystem of Francisella_tularensis_subsp._novicida_U112_SEED_model (yw595/SEED), a genome-scale metabolic model of Francisella tularensis subsp. novicida U112: 3 reactions and 4 genes.

1. Hexosaminidase, EC 3.2.1.52
   H2O + Chitobiose <=> 2 N-Acetyl-D-glucosamine  (cytosol)
   Genes: (peg.1445) or (peg.799)

2. N-Acetyl-D-glucosamine-6-phosphate amidohydrolase, EC 3.5.1.25
   H2O + N-Acetyl-D-glucosamine 6-phosphate <=> Acetate + D-Glucosamine phosphate  (cytosol)
   Genes: peg.1135

3. D-Glucosamine-6-phosphate ketol-isomerase(deaminating), EC 3.5.99.6
   H2O + D-Glucosamine phosphate => NH3 + D-fructose-6-phosphate  (cytosol)
   Genes: peg.1069

Subsystem: Chitin and N-acetylglucosamine utilization